Gut microbiome atlas model msp_0361: Lysine biosynthesis
Organism: Firmicutes bacterium CAG:170 (metagenomic species pangenome msp_0361)
17 reactions.
The model file names no subsystems; reactions are grouped by the subsystem or pathway that their identifiers have in BiGG, VMH, KEGG or MetaCyc, so a group may be only a fragment of its pathway.

- H2O + N-acetyl-LL-2,6-diaminopimelate => Acetate + LL-2,6-Diaminopimelate in the cytosol. N6-Acetyl-LL-2,6-diaminoheptanedioate amidohydrolase (EC 3.5.1.47), no gene assigned.
- H2O + N-Succinyl-L-2,6-diaminopimelate <=> Succinate + LL-2,6-Diaminopimelate in the cytosol. N-Succinyl-LL-2,6-diaminoheptanedioate amidohydrolase (EC 3.5.1.18), no gene assigned.
- LL-2,6-Diaminopimelate <=> meso-2,6-Diaminopimelate in the cytosol. LL-2,6-Diaminoheptanedioate 2-epimerase (EC 5.1.1.7), no gene assigned.
- H+ + meso-2,6-Diaminopimelate => CO2 + L-Lysine in the cytosol. meso-2,6-Diaminoheptanedioate carboxy-lyase (EC 4.1.1.20), no gene assigned.
- ATP + meso-2,6-Diaminopimelate + UDP-N-acetylmuramoyl-L-alanyl-D-glutamate => ADP + Phosphate + H+ + UDP-N-acetylmuramoyl-L-alanyl-D-gamma-glutamyl-meso-2-6-diaminopimelate in the cytosol. UDP-N-acetylmuramoyl-L-alanyl-D-glutamate:meso-2,6- (EC 6.3.2.13), no gene assigned.
- ATP + Ala-Ala + UDP-N-acetylmuramoyl-L-alanyl-D-gamma-glutamyl-meso-2-6-diaminopimelate => ADP + Phosphate + H+ + UDP-N-acetylmuramoyl-L-alanyl-D-glutamyl-6-carboxy-L-lysyl-D-alanyl- D-alanine in the cytosol. UDP-N-acetylmuramoyl-L-alanyl-D-glutamyl-meso-2,6- (EC 6.3.2.10, 6.3.2.15), no gene assigned.
- 2-Oxoglutarate + LL-2,6-Diaminopimelate => H2O + L-Glutamate + H+ + tetrahydrodipicolinate in the cytosol. LL-2,6-diaminoheptanedioate:2-oxoglutarate aminotransferase (EC 2.6.1.83), no gene assigned.
- 2-Oxoglutarate + L-2-Aminoadipate <=> L-Glutamate + 2-Oxoadipate in the cytosol. L-2-Aminoadipate:2-oxoglutarate aminotransferase (EC 2.6.1.39), no gene assigned.
- 2-Oxoglutarate + N-acetyl-LL-2,6-diaminopimelate <=> L-Glutamate + L-2-Acetamido-6-oxopimelate in the cytosol. Acetyl-L,L-diaminopimelate aminotransferase (EC 2.6.1.-), no gene assigned.
- H2O + Acetyl-CoA + tetrahydrodipicolinate <=> CoA + L-2-Acetamido-6-oxopimelate in the cytosol. Acetyl-CoA:L-2,3,4,5-tetrahydrodipicolinate N2-acetyltransferase (EC 2.3.1.89), no gene assigned.
- NAD + tetrahydrodipicolinate <=> NADH + H+ + Dihydrodipicolinate in the cytosol. 2,3,4,5-Tetrahydrodipicolinate:NAD+ oxidoreductase (EC 1.3.1.26), no gene assigned.
- NADP + tetrahydrodipicolinate <=> NADPH + H+ + Dihydrodipicolinate in the cytosol. 2,3,4,5-Tetrahydrodipicolinate:NADP+ oxidoreductase (EC 1.3.1.26), no gene assigned.
- PPi + alpha-Aminoadipoyl-C6-AMP => ATP + H+ + L-2-Aminoadipate in the cytosol. L-2-Aminoadipate-6-semialdehyde:NAD(P)+ 6-oxidoreductase (EC 1.2.1.31), no gene assigned.
- Homocitrate <=> H2O + cis-Homoaconitate in the cytosol. 2-Hydroxybutane-1,2,4-tricarboxylate hydro-lyase (EC 4.2.1.36, 4.2.1.79), no gene assigned.
- Homoisocitrate <=> H2O + cis-Homoaconitate in the cytosol. Homoisocitrate hydro-lyase (EC 4.2.1.36), no gene assigned.
- NADPH + 2 H+ + Aminoadip.-S <=> NADP + 2-Aminoadipate 6-semialdehyde + Holo-Lys2 in the cytosol. L-2-Aminoadipate-6-semialdehyde:NAD(P)+ 6-oxidoreductase (EC 1.2.1.31), no gene assigned.
- alpha-Aminoadipoyl-C6-AMP + Holo-Lys2 => AMP + H+ + Aminoadip.-S in the cytosol. L-2-Aminoadipate-6-semialdehyde:NAD(P)+ 6-oxidoreductase (EC 1.2.1.31), no gene assigned.